Cardiolipin Biosynthesis CL(12:0/14:0/14:0/25:0) (PW191623)

Organism: Homo sapiens
Category: Metabolic

Description:
Cardiolipin (CL) is an important component of the inner mitochondrial membrane where it constitutes about 20% of the total lipid composition. It is essential for the optimal function of numerous enzymes that are involved in mitochondrial energy metabolism (Wikipedia). Cardiolipin biosynthesis occurs mainly in the mitochondria, but there also exists an alternative synthesis route for CDP-diacylglycerol that takes place in the endoplasmic reticulum. This second route may supplement this pathway. All membrane-localized enzymes are coloured dark green in the image. First, dihydroxyacetone phosphate (or glycerone phosphate) from glycolysis is used by the cytosolic enzyme glycerol-3-phosphate dehydrogenase [NAD(+)] to synthesize sn-glycerol 3-phosphate. Second, the mitochondrial outer membrane enzyme glycerol-3-phosphate acyltransferase esterifies an acyl-group to the sn-1 position of sn-glycerol 3-phosphate to form 1-acyl-sn-glycerol 3-phosphate (lysophosphatidic acid or LPA). Third, the enzyme 1-acyl-sn-glycerol-3-phosphate acyltransferase converts LPA into phosphatidic acid (PA or 1,2-diacyl-sn-glycerol 3-phosphate) by esterifying an acyl-group to the sn-2 position of the glycerol backbone. PA is then transferred to the inner mitochondrial membrane to continue cardiolipin synthesis. Fourth, magnesium-dependent phosphatidate cytidylyltransferase catalyzes the conversion of PA into CDP-diacylglycerol. Fifth, CDP-diacylglycerol--glycerol-3-phosphate 3-phosphatidyltransferase synthesizes phosphatidylglycerophosphate (PGP). Sixth, phosphatidylglycerophosphatase and protein-tyrosine phosphatase dephosphorylates PGP to form phosphatidylglycerol (PG). Last, cardiolipin synthase catalyzes the synthesis of cardiolipin by transferring a phosphatidyl group from a second CDP-diacylglycerol to PG. It requires a divalent metal cation cofactor.

Reactions among these elements:
1. Dihydroxyacetone phosphate + NADH => Glycerol 3-phosphate + NAD; catalysed by Glycerol-3-phosphate dehydrogenase [NAD(+)], cytoplasmic (GPD1)
2. Lauroyl-CoA + Glycerol 3-phosphate => Coenzyme A + LysoPA(12:0/0:0); catalysed by Glycerol-3-phosphate acyltransferase (GPAM), glycerol-3-phosphate acyltransferase

Proteins:
Glycerol-3-phosphate dehydrogenase [NAD(+)], cytoplasmic (GPD1, P21695); 1-Acyl-sn-glycerol-3-phosphate acyltransferase epsilon (AGPAT5, Q9NUQ2); Phosphatidate cytidylyltransferase 2 (CDS2, O95674); CDP-diacylglycerol--glycerol-3-phosphate 3-phosphatidyltransferase, mitochondrial (PGS1, Q32NB8); Phosphatidylglycerophosphatase and protein-tyrosine phosphatase 1 (PTPMT1, Q8WUK0); Cardiolipin synthase (CRLS1, Q9UJA2); Glycerol-3-phosphate acyltransferase

Genes in the diagram:
GPAM

Metabolites:
CDP-DG(12:0/14:0); Coenzyme A; Cytidine monophosphate; Cytidine triphosphate; Dihydroxyacetone phosphate; Glycerol 3-phosphate; Hydrogen Ion; Lauroyl-CoA; LysoPA(12:0/0:0); NAD; NADH; PA(12:0/14:0); PG(16:0/16:0); PGP(12:0/14:0); Phosphate; Pyrophosphate; Tetradecanoyl-CoA ; Water

References:
PMID 16678169, PMID 21173190, PMID 22409430, PMID 16460752